One subsystem of Mergem of  translated to metanetx (mergem v1.1.0) (natJimenez/eukaryo_methods), a genome-scale metabolic model of an organism or community that the file does not name: 4 reactions and 23 genes.

- oleoyl-CoA + lanosterol -> CoA + lanosteryl oleate in the cytosol. lanosterol O-acyltransferase, encoded by gp_EGW__ONE____THREE____THREE____SIX____NINE______FOUR____SIX______ONE__ or gp_EGV__NINE____SIX____ZERO____ONE____NINE______FOUR____SIX______ONE__.
- lanosteryl oleate + H2O -> lanosterol + oleate + H+ in the cytosol. lanosterol esterase, encoded by gp_EGW__ONE____FOUR____TWO____TWO____SIX______FOUR____SIX______ONE__ or gp_EGV__NINE____SEVEN____ZERO____ONE____NINE______FOUR____SIX______ONE__ or gp_EGV__NINE____ONE____NINE____TWO____ONE______FOUR____SIX______ONE__ or gp_EGV__NINE____ONE____NINE____THREE____FIVE______FOUR____SIX______ONE__ or gp_EGV__NINE____SEVEN____THREE____FOUR____ZERO______FOUR____SIX______ONE__ or gp_EGW__ZERO____NINE____EIGHT____ZERO____SIX______FOUR____SIX______ONE__ or gp_EGV__NINE____ONE____NINE____TWO____EIGHT______FOUR____SIX______ONE__ or gp_EGV__NINE____SEVEN____THREE____FOUR____TWO______FOUR____SIX______ONE__ or gp_EGV__NINE____ONE____NINE____TWO____SIX______FOUR____SIX______ONE__ or gp_EGW__ONE____ZERO____ONE____SIX____FOUR______FOUR____SIX______ONE__ or gp_EGV__NINE____ONE____NINE____TWO____THREE______FOUR____SIX______ONE__ or gp_EGW__ZERO____ZERO____ZERO____ZERO____FIVE______FOUR____SIX______ONE__ or gp_EGV__NINE____ONE____NINE____TWO____FIVE______FOUR____SIX______ONE__ or gp_EGV__NINE____SEVEN____THREE____FOUR____ONE______FOUR____SIX______ONE__ or gp_EGV__NINE____ONE____NINE____TWO____TWO______FOUR____SIX______ONE__ or gp_EGV__NINE____ONE____NINE____TWO____SEVEN______FOUR____SIX______ONE__ or gp_EGW__ZERO____NINE____EIGHT____ZERO____SEVEN______FOUR____SIX______ONE__ or gp_EGW__ZERO____NINE____EIGHT____ZERO____THREE______FOUR____SIX______ONE__ or gp_EGV__NINE____ONE____NINE____TWO____FOUR______FOUR____SIX______ONE__ or gp_EGW__ZERO____ZERO____ZERO____FOUR____FIVE______FOUR____SIX______ONE__ or gp_EGW__ZERO____NINE____EIGHT____ZERO____TWO______FOUR____SIX______ONE__.
- oleoyl-CoA + ergosterol -> ergosteryl oleate + CoA in the cytosol. ergosterol O-acyltransferase, encoded by gp_EGW__ONE____THREE____THREE____SIX____NINE______FOUR____SIX______ONE__ or gp_EGV__NINE____SIX____ZERO____ONE____NINE______FOUR____SIX______ONE__.
- ergosteryl oleate + H2O -> oleate + H+ + ergosterol in the cytosol. ergosterol esterase, encoded by gp_EGW__ONE____FOUR____TWO____TWO____SIX______FOUR____SIX______ONE__ or gp_EGV__NINE____SEVEN____ZERO____ONE____NINE______FOUR____SIX______ONE__ or gp_EGV__NINE____ONE____NINE____TWO____ONE______FOUR____SIX______ONE__ or gp_EGV__NINE____ONE____NINE____THREE____FIVE______FOUR____SIX______ONE__ or gp_EGV__NINE____SEVEN____THREE____FOUR____ZERO______FOUR____SIX______ONE__ or gp_EGW__ZERO____NINE____EIGHT____ZERO____SIX______FOUR____SIX______ONE__ or gp_EGV__NINE____ONE____NINE____TWO____EIGHT______FOUR____SIX______ONE__ or gp_EGV__NINE____SEVEN____THREE____FOUR____TWO______FOUR____SIX______ONE__ or gp_EGV__NINE____ONE____NINE____TWO____SIX______FOUR____SIX______ONE__ or gp_EGW__ONE____ZERO____ONE____SIX____FOUR______FOUR____SIX______ONE__ or gp_EGV__NINE____ONE____NINE____TWO____THREE______FOUR____SIX______ONE__ or gp_EGW__ZERO____ZERO____ZERO____ZERO____FIVE______FOUR____SIX______ONE__ or gp_EGV__NINE____ONE____NINE____TWO____FIVE______FOUR____SIX______ONE__ or gp_EGV__NINE____SEVEN____THREE____FOUR____ONE______FOUR____SIX______ONE__ or gp_EGV__NINE____ONE____NINE____TWO____TWO______FOUR____SIX______ONE__ or gp_EGV__NINE____ONE____NINE____TWO____SEVEN______FOUR____SIX______ONE__ or gp_EGW__ZERO____NINE____EIGHT____ZERO____SEVEN______FOUR____SIX______ONE__ or gp_EGW__ZERO____NINE____EIGHT____ZERO____THREE______FOUR____SIX______ONE__ or gp_EGV__NINE____ONE____NINE____TWO____FOUR______FOUR____SIX______ONE__ or gp_EGW__ZERO____ZERO____ZERO____FOUR____FIVE______FOUR____SIX______ONE__ or gp_EGW__ZERO____NINE____EIGHT____ZERO____TWO______FOUR____SIX______ONE__.

Genes: gp_EGW__ONE____THREE____THREE____SIX____NINE______FOUR____SIX______ONE__, gp_EGV__NINE____SIX____ZERO____ONE____NINE______FOUR____SIX______ONE__, gp_EGW__ONE____FOUR____TWO____TWO____SIX______FOUR____SIX______ONE__, gp_EGV__NINE____SEVEN____ZERO____ONE____NINE______FOUR____SIX______ONE__, gp_EGV__NINE____ONE____NINE____TWO____ONE______FOUR____SIX______ONE__, gp_EGV__NINE____ONE____NINE____THREE____FIVE______FOUR____SIX______ONE__, gp_EGV__NINE____SEVEN____THREE____FOUR____ZERO______FOUR____SIX______ONE__, gp_EGW__ZERO____NINE____EIGHT____ZERO____SIX______FOUR____SIX______ONE__, gp_EGV__NINE____ONE____NINE____TWO____EIGHT______FOUR____SIX______ONE__, gp_EGV__NINE____SEVEN____THREE____FOUR____TWO______FOUR____SIX______ONE__, gp_EGV__NINE____ONE____NINE____TWO____SIX______FOUR____SIX______ONE__, gp_EGW__ONE____ZERO____ONE____SIX____FOUR______FOUR____SIX______ONE__, gp_EGV__NINE____ONE____NINE____TWO____THREE______FOUR____SIX______ONE__, gp_EGW__ZERO____ZERO____ZERO____ZERO____FIVE______FOUR____SIX______ONE__, gp_EGV__NINE____ONE____NINE____TWO____FIVE______FOUR____SIX______ONE__, gp_EGV__NINE____SEVEN____THREE____FOUR____ONE______FOUR____SIX______ONE__, gp_EGV__NINE____ONE____NINE____TWO____TWO______FOUR____SIX______ONE__, gp_EGV__NINE____ONE____NINE____TWO____SEVEN______FOUR____SIX______ONE__, gp_EGW__ZERO____NINE____EIGHT____ZERO____SEVEN______FOUR____SIX______ONE__, gp_EGW__ZERO____NINE____EIGHT____ZERO____THREE______FOUR____SIX______ONE__, gp_EGV__NINE____ONE____NINE____TWO____FOUR______FOUR____SIX______ONE__, gp_EGW__ZERO____ZERO____ZERO____FOUR____FIVE______FOUR____SIX______ONE__, gp_EGW__ZERO____NINE____EIGHT____ZERO____TWO______FOUR____SIX______ONE__

Subsystem: sterol:steryl ester interconversion (yeast)